Galactose metabolism - Legionella pneumophila subsp. pneumophila HL06041035 (serogroup 1)
KEGG pathway lph00052
Organism: Legionella pneumophila subsp. pneumophila HL06041035 (serogroup 1) (Prokaryotes > Bacteria > other Gammaproteobacteria > Legionella)
The steps and any description are KEGG's general ones. This genome's genes are matched to them by orthology.
Class: Metabolism > Carbohydrate metabolism

[Reactions]
D-Tagatose 6-phosphate <=> D-Tagatose 1,6-bisphosphate. D-Tagatose 6-phosphate + ATP <=> D-Tagatose 1,6-bisphosphate + ADP (R03236, EC 2.7.1.11). Catalysed by ATP-dependent phosphofructokinase / diphosphate-dependent phosphofructokinase: pfp (LPV_2187).
alpha-D-Glucose <=> alpha-D-Glucose 6-phosphate. ATP + alpha-D-Glucose <=> ADP + alpha-D-Glucose 6-phosphate (R01786, EC 2.7.1.2). Catalysed by glucokinase: glk (LPV_0520).
D-Glucose 1-phosphate <=> alpha-D-Glucose 6-phosphate (R00959, EC 5.4.2.2). Catalysed by phosphomannomutase / phosphoglucomutase: algC (LPV_2811).
